kegg_model (ArnaudBelcour/kegg2bipartitegraph): dTDP-D-Fuc3NAc biosynthesis, Glc-1P => dTDP-D-Fuc3NAc
Organism: an organism or community that the file does not name
5 reactions and 6 genes.

1. dTDP-3-amino-3,6-dideoxy-alpha-D-galactopyranose:2-oxoglutarate aminotransferase (R09824)
   dTDP-3-amino-3,6-dideoxy-alpha-D-galactopyranose + 2-Oxoglutarate => dTDP-3-dehydro-6-deoxy-alpha-D-galactopyranose + L-Glutamate  (cytosol)
   Genes: K20680

2. acetyl-CoA:dTDP-3-amino-3,6-dideoxy-alpha-D-galactopyranose 3-N-acetyltransferase (R09873)
   Acetyl-CoA + dTDP-3-amino-3,6-dideoxy-alpha-D-galactopyranose => CoA + dTDP-3-acetamido-3,6-dideoxy-alpha-D-galactopyranose  (cytosol)
   Genes: K20681

3. dTTP:alpha-D-glucose-1-phosphate thymidylyltransferase (R02328)
   dTTP + D-Glucose 1-phosphate => Diphosphate + dTDP-glucose  (cytosol)
   Genes: K00973 or K23144

4. dTDPglucose 4,6-hydro-lyase (R06513)
   dTDP-glucose => dTDP-4-oxo-6-deoxy-D-glucose + H2O  (cytosol)
   Genes: K01710

5. dTDP-4-dehydro-6-deoxy-alpha-D-glucopyranose:dTDP-3-dehydro-6-deoxy-alpha-D-galactopyranose isomerase (R09904)
   dTDP-4-oxo-6-deoxy-D-glucose => dTDP-3-dehydro-6-deoxy-alpha-D-galactopyranose  (cytosol)
   Genes: K20679

Genes: K20679, K20680, K20681, K00973, K23144, K01710